One subsystem of Path2Models BMID000000140816, a genome-scale metabolic model of Bifidobacterium longum subsp. longum (strain ATCC 15707 / DSM 20219 / JCM 1217 / NCTC 11818 / E194b): 4 reactions and 2 genes.
The model assigns no subsystems; reactions are grouped by the KEGG pathway of their KEGG reaction, so a group may be only a fragment of its pathway. Arrows are two-way because the pipeline did not curate directions.

reaction | equation | compartment | EC | gene rule | PMID
Biotinyl-5'-AMP:apo-[carboxylase] ligase (AMP-forming) | H(+) + AMP + Holo-[carboxylase] ⇌ biotinyl-5'-AMP + Apo-[carboxylase] | intracellular | 6.3.4.10, 6.3.4.11, 6.3.4.15, 6.3.4.9 | BLLJ_RS08955 | -
biotin:CoA ligase (AMP-forming) | H(+) + ATP + biotin ⇌ diphosphate(3-) + biotinyl-5'-AMP | intracellular | 6.2.1.11, 6.3.4.10, 6.3.4.11, 6.3.4.15, 6.3.4.9 | BLLJ_RS08955 | -
3-hydroxyglutaryl-[acp]-methyl-ester:NADP+ oxidoreductase | H(+) + NADPH + 3-Ketoglutaryl-[acp] methyl ester ⇌ NADP(+) + 3-Hydroxyglutaryl-[acp] methyl ester | intracellular | 1.1.1.100 | BLLJ_RS00660 | -
3-hydroxypimeloyl-[acp]-methyl-ester:NADP+ oxidoreductase | H(+) + NADPH + 3-Ketopimeloyl-[acp] methyl ester ⇌ NADP(+) + 3-Hydroxypimeloyl-[acp] methyl ester | intracellular | 1.1.1.100 | BLLJ_RS00660 | -

Genes: BLLJ_RS08955, BLLJ_RS00660

Subsystem: Biotin metabolism